One subsystem of bin1 (pavan-kumar-s/community_modelling), a genome-scale metabolic model of an organism or community that the file does not name: 3 reactions and 15 genes.

1. beta-alanine:2-oxoglutarate aminotransferase, EC 2.6.1.19
   2-Oxoglutarate + beta-Alanine <-> L-Glutamate + 3-Oxopropanoate  (cytosol)
   Genes: NODE_3_52377_51100

2. 4-Aminobutanoate:2-oxoglutarate aminotransferase, EC 2.6.1.19
   2-Oxoglutarate + GABA <-> L-Glutamate + 4-Oxobutanoate  (cytosol)
   Genes: NODE_3_52377_51100

3. Succinate-semialdehyde:NADP+ oxidoreductase, EC 1.2.1.79
   H2O + NADP + 4-Oxobutanoate -> 2 H+ + NADPH + Succinate  (cytosol)
   Genes: NODE_1_1200315_1198975 or NODE_1_812523_814019 or NODE_1_898772_900193 or NODE_1_904058_902646 or NODE_11_68682_67147 or NODE_18_48292_49734 or NODE_18_38505_39989 or NODE_2_403450_401999 or NODE_2_480556_482028 or NODE_3_53840_52395 or NODE_3_359885_358416 or NODE_3_333738_335219 or NODE_5_43760_45109 or NODE_5_69304_67850

Subsystem: 4-aminobutanoate degradation II